A KEGG organism pathway
Organism: Magallana angulata (Portugese oyster) (Eukaryotes > Animals > other Protostomes > Mollusks) (part 9 of 11)
Projected from a reference pathway through KEGG orthologs, so not all of it need apply to this organism.

[Further reactions]
* N-Acylsphingosine <=> Ceramide 1-phosphate. ATP + N-Acylsphingosine <=> ADP + Ceramide 1-phosphate (R01495, EC 2.7.1.138). Catalysed by ceramide kinase: 128158109, 128175713, 128177649, 128177651, 128190713.
* N-Acylsphingosine <=> Sphingosine. Acyl-CoA + Sphingosine <=> CoA + N-Acylsphingosine (R01496, EC 2.3.1.291). Catalysed by sphingoid base N-palmitoyltransferase: 128162543, 128164270.
* Sphingosine <=> Sphingosine 1-phosphate. Sphingosine 1-phosphate + H2O <=> Sphingosine + Orthophosphate (R06521, EC 3.1.3.4). Catalysed by phospholipid phosphatase: 128166092, 128167656, 128176317, 128176319, 128177099; sphingosine-1-phosphate phosphatase 1: 128177333; sphingosine-1-phosphate phosphotase 2: 128162693.
* Sphingosine <=> Psychosine. Psychosine + H2O <=> D-Galactose + Sphingosine (R13179, EC 3.2.1.46). Catalysed by galactosylceramidase: 128181438, 128182289.
* N-Acylsphingosine <=> Glucosylceramide. Glucosylceramide + H2O <=> D-Glucose + N-Acylsphingosine (R01498, EC 3.2.1.45). Catalysed by glucosylceramidase: 128175819, 128176614; non-lysosomal glucosylceramidase: 128175313.
* N-Acylsphingosine <=> Sphingomyelin. Sphingomyelin + H2O <=> N-Acylsphingosine + Choline phosphate (R02541, EC 3.1.4.12). Catalysed by sphingomyelin phosphodiesterase: 128188412; sphingomyelin phosphodiesterase 2: 128155137; sphingomyelin phosphodiesterase 4: 128189682.
* N-Acylsphingosine <=> Galactosylceramide. Galactosylceramide + H2O <=> D-Galactose + N-Acylsphingosine (R03617, EC 3.2.1.46). Catalysed by galactosylceramidase: 128181438, 128182289.
* N-Acylsphingosine <=> Ceramide 1-phosphate. Ceramide 1-phosphate + H2O <=> N-Acylsphingosine + Orthophosphate (R06522, EC 3.1.3.4). Catalysed by phospholipid phosphatase: 128166092, 128167656, 128176317, 128176319, 128177099; sphingosine-1-phosphate phosphatase 1: 128177333; sphingosine-1-phosphate phosphotase 2: 128162693.
* S-(Hydroxymethyl)glutathione <=> S-Formylglutathione. S-(Hydroxymethyl)glutathione + NAD+ <=> S-Formylglutathione + NADH + H+ (R06983, EC 1.1.1.284). Catalysed by S-(hydroxymethyl)glutathione dehydrogenase / alcohol dehydrogenase: 128165826.
* S-Formylglutathione <=> Formate. S-Formylglutathione + H2O <=> Formate + Glutathione (R00527, EC 3.1.2.12). Catalysed by S-formylglutathione hydrolase: 128181094.
* (GlcNAc)2 (Man)5 (Asn)1 <=> (GlcNAc)3 (Man)5 (Asn)1. UDP-N-acetyl-D-glucosamine + G00012 <=> UDP + G00013 (R05983, EC 2.4.1.101). Catalysed by alpha-1,3-mannosyl-glycoprotein beta-1,2-N-acetylglucosaminyltransferase: 128171510.
* (GalNAc)2 (GlcA)1 (S)2 <=> DWA-2. G12336 + H2O <=> DWA-2 + N-Acetylgalactosamine 4-sulfate (R07825, EC 3.2.1.35). Catalysed by hyaluronoglucosaminidase: 128189165.
* Molybdoenzyme molybdenum cofactor <=> Thio-molybdenum cofactor. Molybdoenzyme molybdenum cofactor + L-Cysteine + Reduced acceptor + H+ <=> Thio-molybdenum cofactor + L-Alanine + H2O + Acceptor (R11583, EC 2.8.1.9). Catalysed by molybdenum cofactor sulfurtransferase: 128187751.
* Dopamine <=> 3,4-Dihydroxyphenylacetaldehyde. Dopamine + H2O + Oxygen <=> 3,4-Dihydroxyphenylacetaldehyde + Ammonia + Hydrogen peroxide (R04300, EC 1.4.3.21, 1.4.3.4). Catalysed by monoamine oxidase: 128164970, 128175522, 128180903, 128180904; primary-amine oxidase: 128163752, 128185606, 128192286.
* 3-Methoxytyramine <=> 3-Methoxy-4-hydroxyphenylacetaldehyde. 3-Methoxytyramine + H2O + Oxygen <=> 3-Methoxy-4-hydroxyphenylacetaldehyde + Hydrogen peroxide + Ammonia (R04890, EC 1.4.3.4). Catalysed by monoamine oxidase: 128164970, 128175522, 128180903, 128180904.
* 3-Methoxy-4-hydroxyphenylacetaldehyde <=> Homovanillate. 3-Methoxy-4-hydroxyphenylacetaldehyde + NAD+ + H2O <=> Homovanillate + NADH + H+ (R04888, EC 1.2.1.5). Catalysed by aldehyde dehydrogenase (NAD(P)+): 128170570.
* 3-Methoxy-4-hydroxyphenylacetaldehyde <=> Homovanillate. 3-Methoxy-4-hydroxyphenylacetaldehyde + NADP+ + H2O <=> Homovanillate + NADPH + H+ (R04889, EC 1.2.1.5). Catalysed by aldehyde dehydrogenase (NAD(P)+): 128170570.
* gamma-L-Glutamyl-L-cysteine <=> 5-Oxoproline + L-Cysteine (R02743, EC 4.3.2.9). Catalysed by gamma-glutamylcyclotransferase: 128188128.
* 5-Oxoproline <=> L-Glutamate. ATP + 5-Oxoproline + 2 H2O <=> ADP + Orthophosphate + L-Glutamate (R00251, EC 3.5.2.9). Catalysed by 5-oxoprolinase (ATP-hydrolysing): 128189103, 128189279.
* Propanoate <=> Propanoyl-CoA. ATP + Propanoate + CoA <=> AMP + Diphosphate + Propanoyl-CoA (R00925, EC 6.2.1.1, 6.2.1.17). Catalysed by acetyl-CoA synthetase: 128165520, 128176133; propionyl-CoA synthetase: 128182138.
* D-Tagatose 6-phosphate <=> D-Tagatose 1,6-bisphosphate. D-Tagatose 6-phosphate + ATP <=> D-Tagatose 1,6-bisphosphate + ADP (R03236, EC 2.7.1.11). Catalysed by 6-phosphofructokinase 1: 128163475.
* D-Tagatose 6-phosphate <=> D-Tagatose 1,6-bisphosphate. CTP + D-Tagatose 6-phosphate <=> CDP + D-Tagatose 1,6-bisphosphate (R03237, EC 2.7.1.11). Catalysed by 6-phosphofructokinase 1: 128163475.
* D-Tagatose 6-phosphate <=> D-Tagatose 1,6-bisphosphate. UTP + D-Tagatose 6-phosphate <=> UDP + D-Tagatose 1,6-bisphosphate (R03238, EC 2.7.1.11). Catalysed by 6-phosphofructokinase 1: 128163475.
* D-Tagatose 6-phosphate <=> D-Tagatose 1,6-bisphosphate. ITP + D-Tagatose 6-phosphate <=> IDP + D-Tagatose 1,6-bisphosphate (R03239, EC 2.7.1.11). Catalysed by 6-phosphofructokinase 1: 128163475.
* D-myo-Inositol 1,4,5-trisphosphate <=> 1D-myo-Inositol 1,4-bisphosphate. D-myo-Inositol 1,4,5-trisphosphate + H2O <=> 1D-myo-Inositol 1,4-bisphosphate + Orthophosphate (R03394, EC 3.1.3.56). Catalysed by inositol polyphosphate 5-phosphatase INPP5A: 128180637; inositol polyphosphate 5-phosphatase INPP5J/K: 128187047.
* 1D-myo-Inositol 1,4-bisphosphate <=> myo-Inositol 4-phosphate. 1D-myo-Inositol 1,4-bisphosphate + H2O <=> myo-Inositol 4-phosphate + Orthophosphate (R03393, EC 3.1.3.57). Catalysed by inositol polyphosphate 1-phosphatase: 128163915.
* myo-Inositol 4-phosphate <=> myo-Inositol. myo-Inositol 4-phosphate + H2O <=> myo-Inositol + Orthophosphate (R01186, EC 3.1.3.25). Catalysed by myo-inositol-1(or 4)-monophosphatase: 128188916.
* D-myo-Inositol 1,4,5-trisphosphate <=> 1D-myo-Inositol 1,3,4,5-tetrakisphosphate. 1D-myo-Inositol 1,3,4,5-tetrakisphosphate + H2O <=> D-myo-Inositol 1,4,5-trisphosphate + Orthophosphate (R03434, EC 3.1.3.62). Catalysed by multiple inositol-polyphosphate phosphatase / 2,3-bisphosphoglycerate 3-phosphatase: 128165548.
* 1D-myo-Inositol 1,3,4,5-tetrakisphosphate <=> 1D-myo-Inositol 1,3,4-trisphosphate. ATP + 1D-myo-Inositol 1,3,4-trisphosphate <=> ADP + 1D-myo-Inositol 1,3,4,5-tetrakisphosphate (R03428, EC 2.7.1.159). Catalysed by inositol-1,3,4-trisphosphate 5/6-kinase / inositol-tetrakisphosphate 1-kinase: 128176713.
* D-myo-Inositol 1,4,5-trisphosphate <=> 1D-myo-Inositol 1,4,5,6-tetrakisphosphate. ATP + D-myo-Inositol 1,4,5-trisphosphate <=> ADP + 1D-myo-Inositol 1,4,5,6-tetrakisphosphate (R05800, EC 2.7.1.151). Catalysed by inositol-polyphosphate multikinase: 128168250.
* 1D-myo-Inositol 1,4,5,6-tetrakisphosphate <=> 1D-myo-Inositol 1,3,4,5,6-pentakisphosphate. ATP + 1D-myo-Inositol 1,4,5,6-tetrakisphosphate <=> ADP + 1D-myo-Inositol 1,3,4,5,6-pentakisphosphate (R05801, EC 2.7.1.151). Catalysed by inositol-polyphosphate multikinase: 128168250.
* Putrescine <=> 4-Aminobutyraldehyde. Putrescine + Oxygen + H2O <=> 4-Aminobutyraldehyde + Ammonia + Hydrogen peroxide (R01151, EC 1.4.3.22). Catalysed by diamine oxidase: 128162365, 128163845, 128176382, 128181948.
* 4-Aminobutyraldehyde <=> 4-Aminobutanoate. 4-Aminobutyraldehyde + NADP+ + H2O <=> 4-Aminobutanoate + NADPH + H+ (R01986, EC 1.2.1.3). Catalysed by aldehyde dehydrogenase (NAD+): 128177101, 128183517; aldehyde dehydrogenase family 9 member A1: 128162343; aldehyde dehydrogenase family 7 member A1: 128178367.
* 4-Aminobutyraldehyde <=> 4-Aminobutanoate. 4-Aminobutyraldehyde + NAD+ + H2O <=> 4-Aminobutanoate + NADH + H+ (R02549, EC 1.2.1.3). Catalysed by aldehyde dehydrogenase (NAD+): 128177101, 128183517; aldehyde dehydrogenase family 9 member A1: 128162343; aldehyde dehydrogenase family 7 member A1: 128178367.
* N-Methylputrescine <=> 1-Methylpyrrolinium. N-Methylputrescine + Oxygen + H+ <=> 1-Methylpyrrolinium + Hydrogen peroxide + Ammonia (R04027, EC 1.4.3.21). Catalysed by primary-amine oxidase: 128163752, 128185606, 128192286.
* Putrescine <=> N-Acetylputrescine. Acetyl-CoA + Putrescine <=> CoA + N-Acetylputrescine (R01154, EC 2.3.1.57). Catalysed by diamine N-acetyltransferase: 128160116, 128182390, 128182391, 128182392.
* Spermidine <=> Putrescine. Spermidine + Oxygen + H2O <=> Putrescine + 3-Aminopropanal + Hydrogen peroxide (R09077, EC 1.5.3.17). Catalysed by polyamine oxidase: 128161486.
* 5-Hydroxy-L-tryptophan <=> 5-Hydroxy-N-formylkynurenine. 5-Hydroxy-L-tryptophan + Oxygen <=> 5-Hydroxy-N-formylkynurenine (R02702, EC 1.13.11.52). Catalysed by indoleamine 2,3-dioxygenase: 128168233.
* 5-Hydroxy-N-formylkynurenine <=> 5-Hydroxykynurenine. 5-Hydroxy-N-formylkynurenine + H2O <=> 5-Hydroxykynurenine + Formate (R04911, EC 3.5.1.9). Catalysed by arylformamidase: 128183330.
* L-Noradrenaline <=> 3,4-Dihydroxymandelaldehyde. L-Noradrenaline + H2O + Oxygen <=> 3,4-Dihydroxymandelaldehyde + Ammonia + Hydrogen peroxide (R02532, EC 1.4.3.4). Catalysed by monoamine oxidase: 128164970, 128175522, 128180903, 128180904.
* 3,4-Dihydroxymandelaldehyde <=> L-Adrenaline. L-Adrenaline + H2O + Oxygen <=> 3,4-Dihydroxymandelaldehyde + Methylamine + Hydrogen peroxide (R02919, EC 1.4.3.4). Catalysed by monoamine oxidase: 128164970, 128175522, 128180903, 128180904.
* L-Metanephrine <=> 3-Methoxy-4-hydroxyphenylglycolaldehyde. L-Metanephrine + H2O + Oxygen <=> 3-Methoxy-4-hydroxyphenylglycolaldehyde + Hydrogen peroxide + Methylamine (R04894, EC 1.4.3.4). Catalysed by monoamine oxidase: 128164970, 128175522, 128180903, 128180904.
* 3-Methoxy-4-hydroxyphenylglycolaldehyde <=> 3-Methoxy-4-hydroxymandelate. 3-Methoxy-4-hydroxyphenylglycolaldehyde + NAD+ + H2O <=> 3-Methoxy-4-hydroxymandelate + NADH + H+ (R04891, EC 1.2.1.5). Catalysed by aldehyde dehydrogenase (NAD(P)+): 128170570.
* 3-Methoxy-4-hydroxyphenylglycolaldehyde <=> 3-Methoxy-4-hydroxymandelate. 3-Methoxy-4-hydroxyphenylglycolaldehyde + NADP+ + H2O <=> 3-Methoxy-4-hydroxymandelate + NADPH + H+ (R04892, EC 1.2.1.5). Catalysed by aldehyde dehydrogenase (NAD(P)+): 128170570.
* 3,4-Dihydroxymandelaldehyde <=> 3,4-Dihydroxyphenylethyleneglycol. 3,4-Dihydroxyphenylethyleneglycol + NAD+ <=> 3,4-Dihydroxymandelaldehyde + NADH + H+ (R04880, EC 1.1.1.1). Catalysed by S-(hydroxymethyl)glutathione dehydrogenase / alcohol dehydrogenase: 128165826.
* 3,4-Dihydroxymandelaldehyde <=> 3,4-Dihydroxymandelate. 3,4-Dihydroxymandelaldehyde + NAD+ + H2O <=> 3,4-Dihydroxymandelate + NADH + H+ (R04882, EC 1.2.1.5). Catalysed by aldehyde dehydrogenase (NAD(P)+): 128170570.
* 3,4-Dihydroxymandelaldehyde <=> 3,4-Dihydroxymandelate. 3,4-Dihydroxymandelaldehyde + NADP+ + H2O <=> 3,4-Dihydroxymandelate + NADPH + H+ (R04883, EC 1.2.1.5). Catalysed by aldehyde dehydrogenase (NAD(P)+): 128170570.
* L-Normetanephrine <=> 3-Methoxy-4-hydroxyphenylglycolaldehyde. L-Normetanephrine + H2O + Oxygen <=> 3-Methoxy-4-hydroxyphenylglycolaldehyde + Ammonia + Hydrogen peroxide (R04893, EC 1.4.3.4). Catalysed by monoamine oxidase: 128164970, 128175522, 128180903, 128180904.
* L-Glutamate 5-semialdehyde <=> L-Glutamate. L-Glutamate 5-semialdehyde + NAD+ + H2O <=> L-Glutamate + NADH + H+ (R00245, EC 1.2.1.88). Catalysed by 1-pyrroline-5-carboxylate dehydrogenase: 128190881.
* 3'-Phosphoadenylyl sulfate <=> Adenylyl sulfate. 3'-Phosphoadenylyl sulfate + H2O <=> Adenylyl sulfate + Orthophosphate (R00508, EC 3.1.3.7). Catalysed by 3'(2'), 5'-bisphosphate nucleotidase: 128178536; Golgi-resident PAP phosphatase: 128166280.
* D-Galactose <=> Galactitol. D-Galactose + NADH + H+ <=> Galactitol + NAD+ (R01093, EC 1.1.1.21). Catalysed by aldehyde reductase: 128155679, 128159737.
* D-Galactose <=> Galactitol. D-Galactose + NADPH + H+ <=> Galactitol + NADP+ (R01095, EC 1.1.1.21). Catalysed by aldehyde reductase: 128155679, 128159737.
* UDP-alpha-D-galactose <=> Lactose. UDP-alpha-D-galactose + D-Glucose <=> UDP + Lactose (R00503, EC 2.4.1.22). Catalysed by beta-1,4-galactosyltransferase 1: 128158707, 128164749, 128167671, 128167711, 128183445.
* Lactose <=> alpha-D-Glucose + D-Galactose. Lactose + H2O <=> alpha-D-Glucose + D-Galactose (R01678, EC 3.2.1.108, 3.2.1.23). Catalysed by lactase-phlorizin hydrolase: 128187165, 128188756; beta-galactosidase: 128162714.
* 1-Alkyl-2-acylglycerol <=> 1-Alkyl-2-acylglycerophosphoethanolamine. CDP-ethanolamine + 1-Alkyl-2-acylglycerol <=> CMP + 1-Alkyl-2-acylglycerophosphoethanolamine (R06364, EC 2.7.8.1). Catalysed by ethanolaminephosphotransferase: 128165474, 128167174; choline/ethanolamine phosphotransferase: 128186962.
* sn-Glycerol 3-phosphate <=> Glycerone phosphate. sn-Glycerol 3-phosphate + NAD+ <=> Glycerone phosphate + NADH + H+ (R00842, EC 1.1.1.8). Catalysed by glycerol-3-phosphate dehydrogenase (NAD+): 128172744, 128185380.
* sn-Glycerol 3-phosphate <=> Glycerol. ATP + Glycerol <=> ADP + sn-Glycerol 3-phosphate (R00847, EC 2.7.1.30). Catalysed by glycerol kinase: 128156189, 128192708.
* sn-Glycerol 3-phosphate <=> Glycerone phosphate. sn-Glycerol 3-phosphate + FAD <=> Glycerone phosphate + FADH2 (R00848, EC 1.1.5.3). Catalysed by glycerol-3-phosphate dehydrogenase: 128155597.
* Acylglycerone phosphate <=> O-Alkylglycerone phosphate. Acylglycerone phosphate + Long-chain alcohol <=> O-Alkylglycerone phosphate + Long-chain acid anion (R04311, EC 2.5.1.26). Catalysed by alkyldihydroxyacetonephosphate synthase: 128181996.
* 1-Alkyl-2-acetyl-sn-glycerol <=> 2-Acetyl-1-alkyl-sn-glycero-3-phosphocholine. CDP-choline + 1-Alkyl-2-acetyl-sn-glycerol <=> CMP + 2-Acetyl-1-alkyl-sn-glycero-3-phosphocholine (R04321, EC 2.7.8.2). Catalysed by choline/ethanolamine phosphotransferase: 128186962.
* 2-Acetyl-1-alkyl-sn-glycero-3-phosphocholine <=> 1-Organyl-2-lyso-sn-glycero-3-phosphocholine. Acetyl-CoA + 1-Organyl-2-lyso-sn-glycero-3-phosphocholine <=> CoA + 2-Acetyl-1-alkyl-sn-glycero-3-phosphocholine (R03437, EC 2.3.1.67). Catalysed by lysophosphatidylcholine acyltransferase / lyso-PAF acetyltransferase: 128187015.
* 1-Organyl-2-lyso-sn-glycero-3-phosphocholine <=> 1-Radyl-2-acyl-sn-glycero-3-phosphocholine. Acyl-CoA + 1-Organyl-2-lyso-sn-glycero-3-phosphocholine <=> CoA + 1-Radyl-2-acyl-sn-glycero-3-phosphocholine (R03438, EC 2.3.1.23). Catalysed by lysophosphatidylcholine acyltransferase / lyso-PAF acetyltransferase: 128187015.
* 1-Organyl-2-lyso-sn-glycero-3-phosphocholine <=> 1-Radyl-2-acyl-sn-glycero-3-phosphocholine. 1-Radyl-2-acyl-sn-glycero-3-phosphocholine + H2O <=> 1-Organyl-2-lyso-sn-glycero-3-phosphocholine + Carboxylate (R07387, EC 3.1.1.4). Catalysed by secretory phospholipase A2: 128166698, 128187216, 128187217; cytosolic phospholipase A2: 128180616, 128192942; calcium-independent phospholipase A2: 128166356; HRAS-like suppressor 3: 128155712, 128155791, 128191459, 128191786, 128191788.
* 2-Acetyl-1-alkyl-sn-glycero-3-phosphocholine <=> 1-Organyl-2-lyso-sn-glycero-3-phosphocholine. 2-Acetyl-1-alkyl-sn-glycero-3-phosphocholine + H2O <=> 1-Organyl-2-lyso-sn-glycero-3-phosphocholine + Acetate (R04452, EC 3.1.1.47). Catalysed by platelet-activating factor acetylhydrolase: 128163150; platelet-activating factor acetylhydrolase IB subunit alpha: 128186610; platelet-activating factor acetylhydrolase IB subunit beta/gamma: 128157180.
* 1,2-Diacyl-sn-glycerol <=> Phosphatidate. ATP + 1,2-Diacyl-sn-glycerol <=> ADP + Phosphatidate (R02240, EC 2.7.1.107). Catalysed by diacylglycerol kinase (ATP): 128167672, 128174531, 128179696, 128182216, 128185886, 128191387.
* N-Acetyl-D-glucosamine 6-phosphate <=> D-Glucosamine 6-phosphate. N-Acetyl-D-glucosamine 6-phosphate + H2O <=> D-Glucosamine 6-phosphate + Acetate (R02059, EC 3.5.1.25). Catalysed by N-acetylglucosamine-6-phosphate deacetylase: 128155872.
* cis-4-Hydroxy-D-proline <=> 1-Pyrroline-4-hydroxy-2-carboxylate. cis-4-Hydroxy-D-proline + Oxygen <=> 1-Pyrroline-4-hydroxy-2-carboxylate + Hydrogen peroxide (R04221, EC 1.4.3.3). Catalysed by D-amino-acid oxidase: 128160681, 128168372.
* Phytic acid <=> 1-Diphosinositol pentakisphosphate. ATP + Phytic acid <=> ADP + 1-Diphosinositol pentakisphosphate (R05799, EC 2.7.4.24). Catalysed by inositol-hexakisphosphate/diphosphoinositol-pentakisphosphate 1-kinase: 128183619.
* 1-Diphosinositol pentakisphosphate <=> 1D-myo-Inositol 1,5-bis(diphosphate) 2,3,4,6-tetrakisphosphate. ATP + 1-Diphosinositol pentakisphosphate <=> ADP + 1D-myo-Inositol 1,5-bis(diphosphate) 2,3,4,6-tetrakisphosphate (R10548, EC 2.7.4.21). Catalysed by inositol-hexakisphosphate 5-kinase: 128163303, 128166182.
* Phytic acid <=> 5-PP-InsP5. ATP + Phytic acid <=> ADP + 5-PP-InsP5 (R09087, EC 2.7.4.21). Catalysed by inositol-hexakisphosphate 5-kinase: 128163303, 128166182.
* 5-PP-InsP5 <=> 1D-myo-Inositol 1,5-bis(diphosphate) 2,3,4,6-tetrakisphosphate. ATP + 5-PP-InsP5 <=> ADP + 1D-myo-Inositol 1,5-bis(diphosphate) 2,3,4,6-tetrakisphosphate (R08964, EC 2.7.4.24). Catalysed by inositol-hexakisphosphate/diphosphoinositol-pentakisphosphate 1-kinase: 128183619.
* Calcidiol <=> Secalciferol. Calcidiol + 2 Reduced adrenal ferredoxin + 2 H+ + Oxygen <=> Secalciferol + 2 Oxidized adrenal ferredoxin + H2O (R09516, EC 1.14.15.16). Catalysed by vitamin D3 24-hydroxylase: 128183315.
* Calcitriol <=> Calcitetrol. Calcitriol + 2 Reduced adrenal ferredoxin + 2 H+ + Oxygen <=> Calcitetrol + 2 Oxidized adrenal ferredoxin + H2O (R09515, EC 1.14.15.16). Catalysed by vitamin D3 24-hydroxylase: 128183315.
* 1-Acylglycerol <=> 1-Acyl-sn-glycerol 3-phosphate. ATP + 1-Acylglycerol <=> ADP + 1-Acyl-sn-glycerol 3-phosphate (R02757, EC 2.7.1.94). Catalysed by acylglycerol kinase: 128157310.
* 1-Acylglycerol <=> 1,2-Diacyl-sn-glycerol. Acyl-CoA + 1-Acylglycerol <=> CoA + 1,2-Diacyl-sn-glycerol (R03755, EC 2.3.1.22). Catalysed by 2-acylglycerol O-acyltransferase 2: 128179958.
* 1-Acylglycerol <=> 1,2-Diacyl-sn-glycerol. 2,3-Dehydroacyl-CoA + 1-Acylglycerol <=> CoA + 1,2-Diacyl-sn-glycerol (R03756, EC 2.3.1.22). Catalysed by 2-acylglycerol O-acyltransferase 2: 128179958.
* Globotriaosylceramide <=> Globoside. H2O + Globoside <=> N-Acetyl-D-galactosamine + Globotriaosylceramide (R05963, EC 3.2.1.52). Catalysed by hexosaminidase: 128156572, 128174170, 128177117, 128187025, 128187980, 128190638.
* Globoside <=> Galactosylgloboside. UDP-D-galactose + Globoside <=> UDP + Galactosylgloboside (R05964, EC 2.4.1.-). Catalysed by beta-1,3-galactosyltransferase 5: 128167630, 128181042, 128188478.
* IV4-alpha-Gal-Gb4Cer <=> NORint. UDP-N-acetyl-D-galactosamine + IV4-alpha-Gal-Gb4Cer <=> UDP + NORint (R11379, EC 2.4.1.79). Catalysed by galactosylgalactosylglucosylceramide beta-D-acetylgalactosaminyltransferase: 128166403.
* GM2 <=> GM1. GM1 + H2O <=> GM2 + D-Galactose (R06010, EC 3.2.1.23). Catalysed by beta-galactosidase: 128162714.
* GM3 <=> GM2. GM2 + H2O <=> GM3 + N-Acetyl-D-galactosamine (R06004, EC 3.2.1.52). Catalysed by hexosaminidase: 128156572, 128174170, 128177117, 128187025, 128187980, 128190638.
* Choline phosphate <=> Choline. Choline phosphate + H2O <=> Choline + Orthophosphate (R06871, EC 3.1.3.75). Catalysed by phosphoethanolamine/phosphocholine phosphatase: 128163011.
* Phosphatidylethanolamine <=> Phosphatidate. Phosphatidylethanolamine + H2O <=> Ethanolamine + Phosphatidate (R02051, EC 3.1.4.4). Catalysed by phospholipase D1/2: 128183723; phospholipase D3/4: 128177576.
* Phosphatidylethanolamine <=> Phosphatidylserine. Phosphatidylethanolamine + L-Serine <=> Phosphatidylserine + Ethanolamine (R07376, EC 2.7.8.29). Catalysed by phosphatidylserine synthase 2: 128179377.
* CDP-diacylglycerol <=> Phosphatidylglycerophosphate. CDP-diacylglycerol + sn-Glycerol 3-phosphate <=> CMP + Phosphatidylglycerophosphate (R01801, EC 2.7.8.5). Catalysed by CDP-diacylglycerol---glycerol-3-phosphate 3-phosphatidyltransferase: 128165990.
* CDP-diacylglycerol + Phosphatidylglycerol <=> Cardiolipin. Phosphatidylglycerol + CDP-diacylglycerol <=> Cardiolipin + CMP (R02030, EC 2.7.8.41). Catalysed by cardiolipin synthase (CMP-forming): 128176477.
* D-Glucose 6-phosphate <=> D-Glucose. ATP + D-Glucose <=> ADP + D-Glucose 6-phosphate (R00299, EC 2.7.1.1). Catalysed by hexokinase: 128180407, 128180729, 128182016.
* D-Glucose 6-phosphate <=> D-Glucose. D-Glucose 6-phosphate + H2O <=> D-Glucose + Orthophosphate (R00303, EC 3.1.3.9). Catalysed by glucose-6-phosphatase: 128184552.
* D-Glucose 6-phosphate <=> D-Fructose 6-phosphate (R00771, EC 5.3.1.9). Catalysed by glucose-6-phosphate isomerase: 128188543.
* D-Glucose 6-phosphate <=> 1D-myo-Inositol 3-phosphate (R07324, EC 5.5.1.4). Catalysed by myo-inositol-1-phosphate synthase: 128186706.
* D-Ornithine <=> 5-Amino-2-oxopentanoic acid. D-Ornithine + H2O + Oxygen <=> 5-Amino-2-oxopentanoic acid + Ammonia + Hydrogen peroxide (R02457, EC 1.4.3.3). Catalysed by D-amino-acid oxidase: 128160681, 128168372.
* Lactosylceramide <=> Glucosylceramide. Lactosylceramide + H2O <=> Glucosylceramide + D-Galactose (R03355, EC 3.2.1.23). Catalysed by beta-galactosidase: 128162714.
* Lactosylceramide <=> Lactosylceramide sulfate. 3'-Phosphoadenylyl sulfate + Lactosylceramide <=> Adenosine 3',5'-bisphosphate + Lactosylceramide sulfate (R12960, EC 2.8.2.11). Catalysed by galactosylceramide sulfotransferase: 128156921, 128163847, 128178567.
* Lactosylceramide sulfate <=> Gangliotriaosylceramide-II3 sulfate. Gangliotriaosylceramide-II3 sulfate + H2O <=> Lactosylceramide sulfate + N-Acetyl-D-galactosamine (R12963, EC 3.2.1.52). Catalysed by hexosaminidase: 128156572, 128174170, 128177117, 128187025, 128187980, 128190638.
* Glutathione <=> Cys-Gly. Glutathione + H2O <=> Cys-Gly + L-Glutamate (R00494, EC 3.4.19.13). Catalysed by gamma-glutamyltranspeptidase / glutathione hydrolase: 128155862, 128167032; gamma-glutamyltranspeptidase / glutathione hydrolase / leukotriene-C4 hydrolase: 128156210, 128188760, 128189656, 128189657.
* Cys-Gly <=> Glycine + L-Cysteine. Cys-Gly + H2O <=> L-Cysteine + Glycine (R00899, EC 3.4.11.1, 3.4.11.2). Catalysed by leucyl aminopeptidase: 128182022; aminopeptidase N: 128172568, 128173422, 128184870; cytosol aminopeptidase: 128181991.
* Glutathione <=> (5-L-Glutamyl)-L-amino acid. Glutathione + L-Amino acid <=> Cys-Gly + (5-L-Glutamyl)-L-amino acid (R01262, EC 2.3.2.2). Catalysed by gamma-glutamyltranspeptidase / glutathione hydrolase: 128155862, 128167032; gamma-glutamyltranspeptidase / glutathione hydrolase / leukotriene-C4 hydrolase: 128156210, 128188760, 128189656, 128189657.
* (5-L-Glutamyl)-L-amino acid <=> 5-Oxoproline. (5-L-Glutamyl)-L-amino acid <=> 5-Oxoproline + L-Amino acid (R03749, EC 4.3.2.9). Catalysed by gamma-glutamylcyclotransferase: 128188128.
* Glutathione <=> R-S-Glutathione. RX + Glutathione <=> Halide + R-S-Glutathione (R03522, EC 2.5.1.18). Catalysed by glutathione S-transferase: 128155629, 128156067, 128157926, 128159926, 128159927, 128160099, 128163349, 128166970, 128167025, 128180966, 128181290, 128181465, 128183504, 128183505, 128186161, 128186869, 128186871, 128187060, 128187070, 128188214, 128188215, 128188502, 128188965, 128188969, 128190194, 128190650; prostaglandin-H2 D-isomerase / glutathione transferase: 128158784, 128160927, 128161519; glutathione S-transferase kappa 1: 128190440; glutathione S-transferase P: 128185651, 128186251.
* R-S-Glutathione <=> R-S-Cysteinylglycine. R-S-Glutathione + H2O <=> R-S-Cysteinylglycine + L-Glutamate (R03916, EC 2.3.2.2). Catalysed by gamma-glutamyltranspeptidase / glutathione hydrolase: 128155862, 128167032; gamma-glutamyltranspeptidase / glutathione hydrolase / leukotriene-C4 hydrolase: 128156210, 128188760, 128189656, 128189657.
* R-S-Cysteinylglycine <=> S-Substituted L-cysteine. R-S-Cysteinylglycine + H2O <=> S-Substituted L-cysteine + Glycine (R04951, EC 3.4.11.1, 3.4.11.2). Catalysed by leucyl aminopeptidase: 128182022; aminopeptidase N: 128172568, 128173422, 128184870; cytosol aminopeptidase: 128181991.
* Glutathione disulfide <=> Glutathione. 2 Glutathione + NADP+ <=> Glutathione disulfide + NADPH + H+ (R00115, EC 1.8.1.7). Catalysed by glutathione reductase (NADPH): 128180347.
* Glutathione <=> 5-Oxoproline + Cys-Gly. Glutathione <=> Cys-Gly + 5-Oxoproline (R11861, EC 4.3.2.7). Catalysed by glutathione-specific gamma-glutamylcyclotransferase: 128175380, 128177890.
* Glutathione disulfide <=> Glutathione. Hydrogen peroxide + 2 Glutathione <=> Glutathione disulfide + 2 H2O (R00274, EC 1.11.1.9). Catalysed by glutathione peroxidase: 128164618, 128166190, 128166468, 128176702, 128184449, 128189471.
* Glutathione disulfide <=> Glutathione. Insulin + 2 Glutathione <=> Reduced insulin + Glutathione disulfide (R02824, EC 1.8.4.2). Catalysed by protein-disulfide reductase (glutathione): 128165740.
* Glutathione disulfide <=> Glutathione. Lipid hydroperoxide + 2 Glutathione <=> Lipid + Glutathione disulfide + 2 H2O (R03167, EC 1.11.1.12). Catalysed by phospholipid-hydroperoxide glutathione peroxidase: 128165689.
* Glutathione disulfide <=> Glutathione. Protein dithiol + Glutathione disulfide <=> Protein disulfide + 2 Glutathione (R03915, EC 1.8.4.2). Catalysed by protein-disulfide reductase (glutathione): 128165740.
* Glutathione disulfide <=> Glutathione. 2 Glutathione + ROOH <=> Glutathione disulfide + H2O + ROH (R12578, EC 1.11.1.27). Catalysed by peroxiredoxin 6: 128191189.
* Lc4Cer <=> IV2Fuc-Lc4Cer. GDP-L-fucose + Lc4Cer <=> GDP + IV2Fuc-Lc4Cer (R06156, EC 2.4.1.69). Catalysed by galactoside 2-L-fucosyltransferase 1/2: 128158691, 128159975, 128159985, 128160153, 128160154, 128165615, 128165616, 128165618, 128165619, 128172347, 128178534, 128179940, 128180361, 128180692, 128181375, 128187277.
* (Gal)3 (Glc)1 (GlcNAc)1 (Cer)1 <=> Type IB glycolipid. GDP-L-fucose + G00038 <=> GDP + Type IB glycolipid (R06170, EC 2.4.1.69). Catalysed by galactoside 2-L-fucosyltransferase 1/2: 128158691, 128159975, 128159985, 128160153, 128160154, 128165615, 128165616, 128165618, 128165619, 128172347, 128178534, 128179940, 128180361, 128180692, 128181375, 128187277.
* Paragloboside <=> nLc5Cer. UDP-N-acetyl-D-glucosamine + Paragloboside <=> UDP + nLc5Cer (R05975, EC 2.4.1.149). Catalysed by N-acetyllactosaminide beta-1,3-N-acetylglucosaminyltransferase: 128173378.
* nLc5Cer <=> nLc6Cer. UDP-D-galactose + nLc5Cer <=> UDP + nLc6Cer (R06033, EC 2.4.1.-). Catalysed by beta-1,4-galactosyltransferase 1: 128158707, 128164749, 128167671, 128167711, 128183445; beta-1,4-galactosyltransferase 3: 128164574, 128167132, 128168291, 128180871, 128181496, 128184710, 128192392; beta-1,4-galactosyltransferase 4: 128159955, 128173497, 128180866, 128180868.
* IV3Gala-nLc4-Cer <=> Type II B antigen. GDP-L-fucose + IV3Gala-nLc4-Cer <=> GDP + Type II B antigen (R06027, EC 2.4.1.-). Catalysed by galactoside 2-L-fucosyltransferase 1/2: 128158691, 128159975, 128159985, 128160153, 128160154, 128165615, 128165616, 128165618, 128165619, 128172347, 128178534, 128179940, 128180361, 128180692, 128181375, 128187277.
* Paragloboside <=> IV2Fuc-nLc4Cer. GDP-L-fucose + Paragloboside <=> GDP + IV2Fuc-nLc4Cer (R06024, EC 2.4.1.69). Catalysed by galactoside 2-L-fucosyltransferase 1/2: 128158691, 128159975, 128159985, 128160153, 128160154, 128165615, 128165616, 128165618, 128165619, 128172347, 128178534, 128179940, 128180361, 128180692, 128181375, 128187277.
* IV2Fuc-nLc4Cer <=> III3,IV2Fuc-nLc4Cer. GDP-L-fucose + IV2Fuc-nLc4Cer <=> GDP + III3,IV2Fuc-nLc4Cer (R06095, EC 2.4.1.152, 2.4.1.-). Catalysed by 4-galactosyl-N-acetylglucosaminide 3-alpha-L-fucosyltransferase: 128181392; galactoside alpha-1,3-fucosyltransferase 4: 128189582.
* Paragloboside <=> III3Fuc-nLc4Cer. GDP-L-fucose + Paragloboside <=> GDP + III3Fuc-nLc4Cer (R06025, EC 2.4.1.152, 2.4.1.-). Catalysed by 4-galactosyl-N-acetylglucosaminide 3-alpha-L-fucosyltransferase: 128181392; galactoside alpha-1,3-fucosyltransferase 4: 128189582.
* Paragloboside <=> PX2. UDP-N-acetyl-D-galactosamine + Paragloboside <=> UDP + PX2 (R11378, EC 2.4.1.79). Catalysed by galactosylgalactosylglucosylceramide beta-D-acetylgalactosaminyltransferase: 128166403.
* L-Fucose <=> L-Fucono-1,5-lactone. L-Fucose + NAD+ <=> L-Fucono-1,5-lactone + NADH + H+ (R08926, EC 1.1.1.122). Catalysed by D-threo-aldose 1-dehydrogenase: 128178242.
* Dolichyl diphosphate <=> Dolichyl phosphate. Dolichyl diphosphate + H2O <=> Dolichyl phosphate + Orthophosphate (R01004, EC 3.6.1.43). Catalysed by dolichyldiphosphatase: 128192344.
* Peptide <=> L-Proline. Peptide + H2O <=> L-Proline + Peptide (R00135, EC 3.4.11.5). Catalysed by proline iminopeptidase: 128164225; cytosol aminopeptidase: 128181991.
* Pyridoxal <=> Pyridoxal phosphate. Pyridoxal phosphate + H2O <=> Pyridoxal + Orthophosphate (R00173, EC 3.1.3.74). Catalysed by pyridoxal phosphate phosphatase PHOSPHO2: 128162938, 128163643, 128168610.
* 4-Hydroxy-2-oxoglutarate <=> Glyoxylate. 4-Hydroxy-2-oxoglutarate <=> Pyruvate + Glyoxylate (R00470, EC 4.1.3.16). Catalysed by 4-hydroxy-2-oxoglutarate aldolase: 128180636.
* L-Asparagine <=> L-Aspartate. L-Asparagine + H2O <=> L-Aspartate + Ammonia (R00485, EC 3.5.1.1). Catalysed by L-asparaginase / beta-aspartyl-peptidase: 128177004.
* L-Asparagine <=> L-Aspartate. ATP + L-Aspartate + L-Glutamine + H2O <=> AMP + Diphosphate + L-Asparagine + L-Glutamate (R00578, EC 6.3.5.4). Catalysed by asparagine synthase (glutamine-hydrolysing): 128163031.
* ITP <=> IDP. ITP + H2O <=> IDP + Orthophosphate (R00719, EC 3.6.1.5). Catalysed by apyrase: 128179844.
* IDP <=> IMP. IDP + H2O <=> IMP + Orthophosphate (R00961, EC 3.6.1.5, 3.6.1.6, 3.6.1.64). Catalysed by apyrase: 128179844; ectonucleoside triphosphate diphosphohydrolase 5/6: 128175961; soluble calcium-activated nucleotidase 1: 128167824; U8 snoRNA-decapping enzyme: 128188661.
* ITP <=> IMP. ITP + H2O <=> IMP + Diphosphate (R00720, EC 3.6.1.66). Catalysed by XTP/dITP diphosphohydrolase: 128166410.
* ITP <=> IDP. ATP + IDP <=> ADP + ITP (R00722, EC 2.7.4.6). Catalysed by nucleoside-diphosphate kinase: 128157184, 128176757, 128180998; adenylate/nucleoside-diphosphate kinase: 128184036.

The pathway described above: Metabolic pathways - Magallana angulata (Portugese oyster)
KEGG pathway canu01100
